# Sulfur cycle - Alteromonas sp. CI.11.F.A3
KEGG pathway altf01320
Organism: Alteromonas sp. CI.11.F.A3 (Prokaryotes > Bacteria > other Gammaproteobacteria > Alteromonas)
Projected from a reference pathway through KEGG orthologs, so not all of it need apply to this organism.
Only part of this genome's gene assignments is listed here.
Class: Pathway map

[Reactions]
  Sulfate => Adenylyl sulfate. ATP + Sulfate <=> Diphosphate + Adenylyl sulfate (R00529, EC 2.7.7.4). Catalysed by sulfate adenylyltransferase subunit 2: cysD (R1T43_14830).
